AGORA2 Enterococcus faecium E2039: Glyoxylate and dicarboxylate metabolism
Organism: Enterococcus faecium E2039
3 reactions and 3 genes.

1. lacaldehyde reductase (S-propane-1,2-diol forming), EC 1.1.1.77
   proton + (S)-lactaldehyde + Nicotinamide adenine dinucleotide - reduced <=> (S)-propane-1,2-diol + Nicotinamide adenine dinucleotide  (cytosol)
   Genes: OKA_RS12490 or OKA_RS21120

2. tartronate semialdehyde reductase irreversible
   2-Hydroxy-3-oxopropanoate + proton + Nicotinamide adenine dinucleotide - reduced => D-glycerate + Nicotinamide adenine dinucleotide  (cytosol)
   Genes: OKA_RS17315

3. tartronate semialdehyde reductase, NADP, EC 1.1.1.60
   2-Hydroxy-3-oxopropanoate + proton + Nicotinamide adenine dinucleotide phosphate - reduced <=> D-glycerate + Nicotinamide adenine dinucleotide phosphate  (cytosol)
   Genes: OKA_RS17315